Cardiolipin Biosynthesis CL(18:2(9Z,12Z)/14:0/22:5(7Z,10Z,13Z,16Z,19Z)/20:5(5Z,8Z,11Z,14Z,17Z)) (SMP0656610)

Organism: Rattus norvegicus
Category: Metabolite Pathway / Metabolic

Summary:
Cardiolipin (CL) is an important component of the inner mitochondrial membrane where it constitutes about 20% of the total lipid composition. It is essential for the optimal function of numerous enzymes that are involved in mitochondrial energy metabolism (Wikipedia). Cardiolipin biosynthesis occurs mainly in the mitochondria, but there also exists an alternative synthesis route for CDP-diacylglycerol that takes place in the endoplasmic reticulum. This second route may supplement this pathway. All membrane-localized enzymes are coloured dark green in the image. First, dihydroxyacetone phosphate (or glycerone phosphate) from glycolysis is used by the cytosolic enzyme glycerol-3-phosphate dehydrogenase [NAD(+)] to synthesize sn-glycerol 3-phosphate. Second, the mitochondrial outer membrane enzyme glycerol-3-phosphate acyltransferase esterifies an acyl-group to the sn-1 position of sn-glycerol 3-phosphate to form 1-acyl-sn-glycerol 3-phosphate (lysophosphatidic acid or LPA). Third, the enzyme 1-acyl-sn-glycerol-3-phosphate acyltransferase converts LPA into phosphatidic acid (PA or 1,2-diacyl-sn-glycerol 3-phosphate) by esterifying an acyl-group to the sn-2 position of the glycerol backbone. PA is then transferred to the inner mitochondrial membrane to continue cardiolipin synthesis. Fourth, magnesium-dependent phosphatidate cytidylyltransferase catalyzes the conversion of PA into CDP-diacylglycerol. Fifth, CDP-diacylglycerol--glycerol-3-phosphate 3-phosphatidyltransferase synthesizes phosphatidylglycerophosphate (PGP). Sixth, phosphatidylglycerophosphatase and protein-tyrosine phosphatase dephosphorylates PGP to form phosphatidylglycerol (PG). Last, cardiolipin synthase catalyzes the synthesis of cardiolipin by transferring a phosphatidyl group from a second CDP-diacylglycerol to PG. It requires a divalent metal cation cofactor.

References:
PMID 15057822, PMID 22673903, PMID 15489334, PMID 15632090